Carbon fixation in photosynthetic organisms in Ligilactobacillus salivarius
Subsystem of Lactobacillus salivarius strain KLA002 (Tjmoutinho/Lactobacillus), a genome-scale metabolic model of Ligilactobacillus salivarius. It holds 3 reactions and 4 genes.
The model file names no subsystems; reactions are grouped by the subsystem or pathway that their identifiers have in BiGG, VMH, KEGG or MetaCyc, so a group may be only a fragment of its pathway.

- Sedoheptulose 1,7-bisphosphate <-> Glycerone-phosphate + D-Erythrose4-phosphate in the cytosol. Sedoheptulose 1,7-bisphosphate D-glyceraldehyde-3-phosphate-lyase (EC 4.1.2.-, 4.1.2.13), encoded by 1624__SBML_DOTTSBML_DOT__peg_._661.
- D-fructose-6-phosphate + Glyceraldehyde3-phosphate <-> D-Xylulose5-phosphate + D-Erythrose4-phosphate in the cytosol. D-Fructose 6-phosphate:D-glyceraldehyde-3-phosphate glycolaldehyde transferase (EC 2.2.1.1), encoded by 1624__SBML_DOTTSBML_DOT__peg_._1429.
- Phosphate + D-fructose-6-phosphate -> H2O + Acetylphosphate + D-Erythrose4-phosphate in the cytosol. D-fructose-6-phosphate D-erythrose-4-phosphate-lyase (adding phosphate; acetyl-phosphate-forming) (EC 4.1.2.22), encoded by 1624__SBML_DOTTSBML_DOT__peg_._1168 or 1624__SBML_DOTTSBML_DOT__peg_._1438.

Genes: 1624__SBML_DOTTSBML_DOT__peg_._661, 1624__SBML_DOTTSBML_DOT__peg_._1168, 1624__SBML_DOTTSBML_DOT__peg_._1438, 1624__SBML_DOTTSBML_DOT__peg_._1429